Ascorbate and aldarate metabolism in Bacteroides nordii (metagenomic species pangenome msp_0054)
Subsystem of Gut microbiome atlas model msp_0054, a genome-scale metabolic model of Bacteroides nordii (metagenomic species pangenome msp_0054). It holds 5 reactions.
The model file names no subsystems; reactions are grouped by the subsystem or pathway that their identifiers have in BiGG, VMH, KEGG or MetaCyc, so a group may be only a fragment of its pathway.

1. GDPmannose 3,5-epimerase (rxn00643), EC 5.1.3.18
   GDP-mannose <=> GDP-L-galactose  (cytosol)

2. rxn07488, EC 5.1.3.-
   GDP-L-gulose <=> GDP-L-galactose  (cytosol)

3. D-galactarate hydro-lyase (rxn03887), EC 4.2.1.42
   D-Mucic acid => H2O + 5-Dehydro-4-deoxy-D-glucarate  (cytosol)

4. rxn07487, EC 5.1.3.18
   GDP-mannose <=> GDP-L-gulose  (cytosol)

5. rxn07489, EC 3.1.3.-
   H2O + L-Galactose 1-phosphate => Phosphate + H+ + L-Galactose  (cytosol)